# Lipopolysaccharide biosynthesis - Fusobacterium vincentii 3_1_27
KEGG pathway fnt00540
Organism: Fusobacterium vincentii 3_1_27 (Prokaryotes > Bacteria > Fusobacteriota > Fusobacterium)
Derived from the reference map by orthology, which does not show that the pathway is active here.
Class: Metabolism > Glycan biosynthesis and metabolism

Lipopolysaccharide (LPS) is the major component of the outer membrane of Gram-negative bacteria consisting of three domains: a hydrophobic anchor called lipid A, a non-repeating core oligosaccharide (OS) and a repetitive glycan polymer called O-antigen or O-polysaccharide (O-PS). The enzymes for the biosynthesis of lipid A are well conserved among Gram-negative bacterial species. The core OS connecting lipid A with O-antigen is divided into inner and outer parts. Five core types, K-12 and R1-R4, are identified in Escherichia coli, with the common inner part composed of Kdo (ketodeoxyoctulosonic acid) and Hep (heptose) residues and the outer part made of various sugar residues. O-antigen is the most variable part used for serotyping of pathogenic Escherichia coli, where about 170 types are known. All three domains are involved in toxicity, pathogenicity, antimicrobial resistance and other activities.

## KDO2-lipid A biosynthesis, Raetz pathway, LpxL-LpxM type (module M00060, partly present)
1. UDP-N-acetyl-alpha-D-glucosamine => UDP-3-O-(3-hydroxytetradecanoyl)-N-acetylglucosamine. (3R)-3-Hydroxytetradecanoyl-[acyl-carrier protein] + UDP-N-acetyl-alpha-D-glucosamine <=> Acyl-carrier protein + UDP-3-O-(3-hydroxytetradecanoyl)-N-acetylglucosamine (R04567, EC 2.3.1.129). Catalysed by UDP-N-acetylglucosamine acyltransferase: HMPREF0405_01133.
2. UDP-3-O-(3-hydroxytetradecanoyl)-N-acetylglucosamine => UDP-3-O-(3-hydroxytetradecanoyl)-D-glucosamine. UDP-3-O-(3-hydroxytetradecanoyl)-N-acetylglucosamine + H2O <=> UDP-3-O-(3-hydroxytetradecanoyl)-D-glucosamine + Acetate (R04587, EC 3.5.1.108). Catalysed by UDP-3-O-[3-hydroxymyristoyl] N-acetylglucosamine deacetylase: HMPREF0405_01135.
3. UDP-3-O-(3-hydroxytetradecanoyl)-D-glucosamine => UDP-2,3-bis(3-hydroxytetradecanoyl)glucosamine. UDP-3-O-(3-hydroxytetradecanoyl)-D-glucosamine + (3R)-3-Hydroxytetradecanoyl-[acyl-carrier protein] <=> UDP-2,3-bis(3-hydroxytetradecanoyl)glucosamine + Acyl-carrier protein (R04550, EC 2.3.1.191). Catalysed by UDP-3-O-[3-hydroxymyristoyl] glucosamine N-acyltransferase: HMPREF0405_01741.
4. UDP-2,3-bis(3-hydroxytetradecanoyl)glucosamine => Lipid X. UDP-2,3-bis(3-hydroxytetradecanoyl)glucosamine + H2O <=> UMP + Lipid X (R04549, EC 3.6.1.54). Catalysed by UDP-2,3-diacylglucosamine hydrolase: HMPREF0405_01132.
5. UDP-2,3-bis(3-hydroxytetradecanoyl)glucosamine + Lipid X => Lipid A disaccharide. UDP-2,3-bis(3-hydroxytetradecanoyl)glucosamine + Lipid X <=> UDP + Lipid A disaccharide (R04606, EC 2.4.1.182). Catalysed by lipid-A-disaccharide synthase: HMPREF0405_01131.
6. Lipid A disaccharide => 2,3,2'3'-Tetrakis(3-hydroxytetradecanoyl)-D-glucosaminyl-1,6-beta-D-glucosamine 1,4'-bisphosphate. ATP + Lipid A disaccharide <=> ADP + 2,3,2'3'-Tetrakis(3-hydroxytetradecanoyl)-D-glucosaminyl-1,6-beta-D-glucosamine 1,4'-bisphosphate (R04657, EC 2.7.1.130). Catalysed by tetraacyldisaccharide 4'-kinase: HMPREF0405_00662.
7. 2,3,2'3'-Tetrakis(3-hydroxytetradecanoyl)-D-glucosaminyl-1,6-beta-D-glucosamine 1,4'-bisphosphate => 3-Deoxy-D-manno-octulosonyl-lipid IV(A). 2,3,2'3'-Tetrakis(3-hydroxytetradecanoyl)-D-glucosaminyl-1,6-beta-D-glucosamine 1,4'-bisphosphate + CMP-3-deoxy-D-manno-octulosonate <=> 3-Deoxy-D-manno-octulosonyl-lipid IV(A) + CMP (R04658, EC 2.4.99.12). Catalysed by 3-deoxy-D-manno-octulosonic-acid transferase: HMPREF0405_01683.
8. 3-Deoxy-D-manno-octulosonyl-lipid IV(A) => KDO2-lipid IVA. 3-Deoxy-D-manno-octulosonyl-lipid IV(A) + CMP-3-deoxy-D-manno-octulosonate <=> KDO2-lipid IVA + CMP (R05074, EC 2.4.99.13). Catalysed by 3-deoxy-D-manno-octulosonic-acid transferase: HMPREF0405_01683.
9. KDO2-lipid IVA => Lauroyl-KDO2-lipid IV(A). Dodecanoyl-[acyl-carrier protein] + KDO2-lipid IVA <=> Lauroyl-KDO2-lipid IV(A) + Acyl-carrier protein (R05146, EC 2.3.1.241). Catalysed by Kdo2-lipid IVA lauroyltransferase/acyltransferase: HMPREF0405_00758.
10. Lauroyl-KDO2-lipid IV(A) => KDO2-lipid A. Reaction R05075. No gene is listed for this step.

## Further reactions
- D-Arabinose 5-phosphate => 3-Deoxy-D-manno-octulosonate 8-phosphate. 3-Deoxy-D-manno-octulosonate 8-phosphate + Orthophosphate <=> Phosphoenolpyruvate + D-Arabinose 5-phosphate + H2O (R03254, EC 2.5.1.55). Catalysed by 2-dehydro-3-deoxyphosphooctonate aldolase (KDO 8-P synthase): HMPREF0405_00549.
- 3-Deoxy-D-manno-octulosonate 8-phosphate => 3-Deoxy-D-manno-octulosonate. 3-Deoxy-D-manno-octulosonate 8-phosphate + H2O <=> 3-Deoxy-D-manno-octulosonate + Orthophosphate (R03350, EC 3.1.3.45). Catalysed by 3-deoxy-D-manno-octulosonate 8-phosphate phosphatase (KDO 8-P phosphatase): HMPREF0405_01490.
- 3-Deoxy-D-manno-octulosonate => CMP-3-deoxy-D-manno-octulosonate. CTP + 3-Deoxy-D-manno-octulosonate <=> Diphosphate + CMP-3-deoxy-D-manno-octulosonate (R03351, EC 2.7.7.38). Catalysed by 3-deoxy-manno-octulosonate cytidylyltransferase (CMP-KDO synthetase): HMPREF0405_00964.
- Sedoheptulose 7-phosphate <=> D-glycero-beta-D-manno-Heptose 7-phosphate (R05645, EC 5.3.1.28). Catalysed by D-sedoheptulose 7-phosphate isomerase: HMPREF0405_01209.
- D-glycero-beta-D-manno-Heptose 7-phosphate => D-glycero-beta-D-manno-Heptose 1,7-bisphosphate. ATP + D-glycero-beta-D-manno-Heptose 7-phosphate <=> ADP + D-glycero-beta-D-manno-Heptose 1,7-bisphosphate (R05646, EC 2.7.1.167). Catalysed by D-glycero-beta-D-manno-heptose-7-phosphate kinase: HMPREF0405_01802.
- D-glycero-beta-D-manno-Heptose 1-phosphate => ADP-D-glycero-beta-D-manno-heptose. ATP + D-glycero-beta-D-manno-Heptose 1-phosphate <=> Diphosphate + ADP-D-glycero-beta-D-manno-heptose (R05644, EC 2.7.7.70). Catalysed by D-glycero-beta-D-manno-heptose 1-phosphate adenylyltransferase: HMPREF0405_00833.
- ADP-D-glycero-beta-D-manno-heptose <=> ADP-L-glycero-beta-D-manno-heptose (R05176, EC 5.1.3.20). Catalysed by ADP-L-glycero-D-manno-heptose 6-epimerase: HMPREF0405_00098.
- Sedoheptulose 7-phosphate <=> D-glycero-alpha-D-manno-Heptose 7-phosphate (R09769, EC 5.3.1.28). Catalysed by D-sedoheptulose 7-phosphate isomerase: HMPREF0405_01209.
- Octadecanoyl-[acyl-carrier protein] + H. pylori KDO2-lipid IVA <=> Stearoyl-KDO2-lipid IVA + Acyl-carrier protein (R12193, EC 2.3.1.-). Catalysed by Kdo2-lipid IVA lauroyltransferase/acyltransferase: HMPREF0405_00758.
- D-Arabinose 5-phosphate <=> D-Ribulose 5-phosphate (R01530, EC 5.3.1.13). Catalysed by arabinose-5-phosphate isomerase: HMPREF0405_00867.
- 3-Deoxy-D-manno-octulosonyl-lipid IV(A) + CMP-3-deoxy-D-manno-octulosonate <=> Di[3-deoxy-D-manno-octulosonyl]-lipid IV(A) + CMP (R06285, EC 2.4.99.13). Catalysed by 3-deoxy-D-manno-octulosonic-acid transferase: HMPREF0405_01683.

## Other genes on the map
- HMPREF0405_01171: hypothetical protein [K02843; EC 2.4.99.24]
- HMPREF0405_00778: hypothetical protein [K02849; EC 2.4.99.25]
- HMPREF0405_00536: hypothetical protein [K02847; EC 2.4.99.26]

## Compounds on the reference map, across all species
UDP-N-acetyl-alpha-D-glucosamine; D-Ribulose 5-phosphate; Acyl-carrier protein; D-Arabinose 5-phosphate; 3-Deoxy-D-manno-octulosonate; Octadecanoyl-[acyl-carrier protein]; CMP-3-deoxy-D-manno-octulosonate; 3-Deoxy-D-manno-octulosonate 8-phosphate; UDP-2,3-bis(3-hydroxytetradecanoyl)glucosamine; UDP-3-O-(3-hydroxytetradecanoyl)-N-acetylglucosamine; Lipid X; 2,3,2'3'-Tetrakis(3-hydroxytetradecanoyl)-D-glucosaminyl-1,6-beta-D-glucosamine 1,4'-bisphosphate; Lipid A disaccharide; Dodecanoyl-[acyl-carrier protein]; Sedoheptulose 7-phosphate; Tetradecanoyl-[acp]; UDP-3-O-(3-hydroxytetradecanoyl)-D-glucosamine; 3-Deoxy-D-manno-octulosonyl-lipid IV(A); KDO2-lipid IVA; KDO2-lipid A; Lauroyl-KDO2-lipid IV(A); ADP-D-glycero-beta-D-manno-heptose; ADP-L-glycero-beta-D-manno-heptose; D-glycero-beta-D-manno-Heptose 7-phosphate; D-glycero-beta-D-manno-Heptose 1-phosphate; D-glycero-beta-D-manno-Heptose 1,7-bisphosphate; 4-O-Phospho-alpha-Kdo-(2->6)-lipid IVA; D-glycero-alpha-D-manno-Heptose 7-phosphate; D-glycero-alpha-D-manno-Heptose 1,7-bisphosphate; D-glycero-alpha-D-manno-Heptose 1-phosphate; GDP-D-glycero-alpha-D-manno-heptose; Lipid IIA; alpha-Kdo-(2->4)-alpha-Kdo-(2->6)-[4-P-L-Ara4N]-lipid A; (9Z)-Hexadec-9-enoyl-KDO2-lipid IV(A); KDO2-lipid A 1-diphosphate; PEtN-KDO2-lipid A; KDO2-lipid A 1-(2-aminoethyl diphosphate); KDO2-lipid A 1,4'-bis(2-aminoethyl diphosphate); Lipid IVB; Deacyl-lipid IVB; Deacyl-lipid IVA; H. pylori KDO2-lipid A; Palmitoleoyl-myristoyl-KDO2-lipid A; 3'-O-Deacylated KDO2-lipid A; C16-KDO2-lipid A; 1-Dephospho-KDO2-lipid A; 1-PEtN-KDO2-lipid A; 1-PEtN-KDO-lipid A; 4'-Dephosphorylated 1-PEtN-KDO-lipid A; H. pylori KDO-lipid A; Stearoyl-KDO2-lipid IVA; Lipid IIB; (S)-2-Hydroxymyristate-modified lipid A; H. pylori KDO2-lipid IVA

## Related pathways
- Pentose phosphate pathway; Amino sugar and nucleotide sugar metabolism
